AGORA2 Streptococcus mitis NCTC 12261: Peptide metabolism
Organism: Streptococcus mitis NCTC 12261
18 reactions and 3 genes.

1. Hydrolysis of L-alanyl-L-aspartate, EC 3.4.11.23
   L-alanyl-L-aspartate + Water ⇌ L-alanine + L-aspartate  (cytosol)
   Genes: (g.510.peg.1006 or g.510.peg.1635) or g.510.peg.205

2. Hydrolysis of L-alanyl-L-glutamine, EC 3.4.11.23
   L-alanyl-L-glutamine + Water ⇌ L-alanine + L-glutamine  (cytosol)
   Genes: (g.510.peg.1006 or g.510.peg.1635) or g.510.peg.205

3. Hydrolysis of L-alanyl-L-glutamate, EC 3.4.11.23
   L-alanyl-L-glutamate + Water ⇌ L-alanine + L-glutamate  (cytosol)
   Genes: (g.510.peg.1635 or g.510.peg.1006) or g.510.peg.205

4. Hydrolysis of L-alanylglycine, EC 3.4.11.23
   L-alanylglycine + Water ⇌ L-alanine + Glycine  (cytosol)
   Genes: (g.510.peg.1635 or g.510.peg.1006) or g.510.peg.205

5. Hydrolysis of L-alanyl-L-histidine, EC 3.4.11.23
   L-alanyl-L-histidine + Water ⇌ L-alanine + L-histidine  (cytosol)
   Genes: (g.510.peg.1635 or g.510.peg.1006) or g.510.peg.205

6. Hydrolysis of L-alanyl-L-leucine, EC 3.4.11.23
   L-alanyl-L-leucine + Water ⇌ L-alanine + L-leucine  (cytosol)
   Genes: (g.510.peg.1635 or g.510.peg.1006) or g.510.peg.205

7. Hydrolysis of L-alanyl-L-threonine, EC 3.4.11.23
   L-alanyl-L-threonine + Water ⇌ L-alanine + L-threonine  (cytosol)
   Genes: (g.510.peg.1006 or g.510.peg.1635) or g.510.peg.205

8. Hydrolysis of L-methionyl-L-alanine, EC 3.4.11.23
   Water + L-methionyl-L-alanine ⇌ L-alanine + L-methionine  (cytosol)
   Genes: (g.510.peg.1635 or g.510.peg.1006) or g.510.peg.205

9. Hydrolysis of Glycyl-L-methionine, EC 3.4.11.23
   Glycyl-L-methionine + Water ⇌ Glycine + L-methionine  (cytosol)
   Genes: (g.510.peg.1635 or g.510.peg.1006) or g.510.peg.205

10. Hydrolysis of Glycyl-L-asparagine, EC 3.4.11.23
   Glycyl-L-asparagine + Water ⇌ L-asparagine + Glycine  (cytosol)
   Genes: (g.510.peg.1006 or g.510.peg.1635) or g.510.peg.205

11. Hydrolysis of Glycyl-L-aspartate, EC 3.4.11.23
   Glycyl-L-aspartate + Water ⇌ L-aspartate + Glycine  (cytosol)
   Genes: (g.510.peg.1635 or g.510.peg.1006) or g.510.peg.205

12. Hydrolysis of Glycyl-L-glutamine, EC 3.4.11.23
   Glycyl-L-glutamine + Water ⇌ L-glutamine + Glycine  (cytosol)
   Genes: (g.510.peg.1635 or g.510.peg.1006) or g.510.peg.205

13. Hydrolysis of Glycyl-L-glutamate, EC 3.4.11.23
   Glycyl-L-glutamate + Water ⇌ L-glutamate + Glycine  (cytosol)
   Genes: (g.510.peg.1635 or g.510.peg.1006) or g.510.peg.205

14. Hydrolysis of Glycylleucine, EC 3.4.11.2
   Glycylleucine + Water ⇌ Glycine + L-leucine  (cytosol)
   Genes: (g.510.peg.1635 or g.510.peg.1006) or g.510.peg.205

15. Hydrolysis of Glycylphenylalanine, EC 3.4.11.2
   Glycylphenylalanine + Water ⇌ Glycine + L-phenylalanine  (cytosol)
   Genes: (g.510.peg.1006 or g.510.peg.1635) or g.510.peg.205

16. Hydrolysis of Prolylglycine, EC 3.4.13.18
   Glycylproline + Water ⇌ Glycine + L-proline  (cytosol)
   Genes: (g.510.peg.1635 or g.510.peg.1006) or g.510.peg.205

17. Hydrolysis of Glycyl-L-tyrosine, EC 3.4.11.23
   Glycyl-L-tyrosine + Water ⇌ Glycine + L-tyrosine  (cytosol)
   Genes: (g.510.peg.1006 or g.510.peg.1635) or g.510.peg.205

18. Gly-Cys aminopeptidase
   Gly-Cys + Water → L-cysteine + Glycine  (cytosol)
   Genes: (g.510.peg.1006 or g.510.peg.1635) or g.510.peg.205

Genes: g.510.peg.1006, g.510.peg.1635, g.510.peg.205